model_modified (SysBioChalmers/EnzymeConstrained_humanModels): Amino sugar and nucleotide sugar metabolism
Organism: Homo sapiens
23 reactions and 22 genes.

- chitobiose + H2O -> 2 N-acetylglucosamine in the lysosome. HMR_3988 (EC 3.2.1.52), encoded by HEXB or HEXD or HEXA. PMID 10481922, 2423070, 6219664, 758959.
- H+ + UDP-glucuronate -> CO2 + UDP-xylose in the endoplasmic reticulum. UDP-D-Glucuronate Carboxy-Lyase (UDP-D-Xylose-Forming) (EC 4.1.1.35), encoded by UXS1. PMID 11877387.
- UDP-N-acetyl-D-galactosamine <-> UDP-N-acetylglucosamine in the cytosol. HMR_4159 (EC 5.1.3.7), encoded by GALE. PMID 11841944, 2820646, 656081.
- H2O + UDP-N-acetylglucosamine -> H+ + N-acetyl-D-mannosamine + UDP in the cytosol. HMR_4526 (EC 5.1.3.14), encoded by GNE. PMID 10431835, 15748884, 3740419, 4337336, 5063602, 5417402, 9305887, 9305888.
- ATP + N-acetyl-D-mannosamine -> ADP + H+ + N-acetylmannosamine-6-phosphate in the cytosol. HMR_4528 (EC 2.7.1.60), encoded by GNE. PMID 10431835, 6303311.
- H2O + N-acetylmannosamine-6-phosphate + PEP -> N-acetylneuraminate-9-phosphate + Pi in the cytosol. HMR_4529 (EC 2.5.1.56, 2.5.1.57), encoded by NANS. PMID 10749855, 11886839, 3977862, 6093772.
- H2O + N-acetylneuraminate-9-phosphate -> N-acetylneuraminate + Pi in the cytosol. HMR_4530 (EC 3.1.3.29), encoded by NANP. PMID 16237198, 6093772, 6651781.
- CTP + N-acetylneuraminate -> CMP-N-acetylneuraminate + PPi in the cytosol. HMR_8377 (EC 2.7.7.43), encoded by CMAS.
- ATP + glucosamine -> ADP + glucosamine-6-phosphate + H+ in the cytosol. HMR_4494 (EC 2.7.1.1), encoded by HK1 or HK2. PMID 16906315, 7061426, 7150652, 8717435.
- glucosamine-6-phosphate + H2O -> fructose-6-phosphate + H+ + NH3 in the cytosol. HMR_4299 (EC 3.5.99.6), encoded by GNPDA1 or GNPDA2. PMID 10481053, 12965206, 14484386, 7577655.
- fructose-6-phosphate + glutamine -> glucosamine-6-phosphate + glutamate in the cytosol. HMR_4300 (EC 2.6.1.16), encoded by GFPT1. PMID 10806197, 1247594.
- acetyl-CoA + glucosamine-6-phosphate -> CoA + H+ + N-acetylglucosamine-6-phosphate in the cytosol. HMR_4628 (EC 2.3.1.4), encoded by GNPNAT1. PMID 10777580, 13428743, 2390284.
- H2O + N-acetylglucosamine-6-phosphate -> acetate + glucosamine-6-phosphate in the cytosol. HMR_4629 (EC 3.5.1.25), encoded by AMDHD2 or CEMP1.
- N-acetylglucosamine-6-phosphate -> N-acetylglucosamine-1-phosphate in the cytosol. HMR_4631 (EC 5.4.2.3), encoded by PGM3. PMID 11004509, 1149741.
- H+ + N-acetylglucosamine-1-phosphate + UTP -> PPi + UDP-N-acetylglucosamine in the cytosol. HMR_4158 (EC 2.7.7.23), encoded by UAP1 or UAP1L1. PMID 6303311.
- ATP + N-acetylglucosamine -> ADP + H+ + N-acetylglucosamine-6-phosphate in the cytosol. HMR_4524 (EC 2.7.1.59), encoded by NAGK. PMID 10824116, 9523722.
- H2O + UDP-N-acetylglucosamine -> H+ + N-acetyl-D-mannosamine + UDP in the endoplasmic reticulum. HMR_4525 (EC 5.1.3.14), encoded by GNE. PMID 10431835, 15748884, 3740419, 4337336, 5063602, 5417402, 9305887, 9305888.
- CMP-neuNGc + PPi <-> CTP + neungc in the cytosol. HMR_4532 (EC 2.7.7.43), encoded by CMAS. PMID 1577759, 422125, 4288894, 4803836, 9689047.
- CMP-N-acetylneuraminate + PPi <-> CTP + N-acetylneuraminate in the nucleus. HMR_4536 (EC 2.7.7.43), encoded by CMAS. PMID 6084482, 9689047.
- dTTP + glucose-1-phosphate + H+ -> dTDP-glucose + PPi in the cytosol. HMR_7696, no gene assigned.
- dTDP-glucose -> 4,6-dideoxy-4-oxo-dTDP-D-glucose + H2O in the cytosol. HMR_7697 (EC 4.2.1.46), encoded by TGDS.
- H2O + mannose-6-phosphate + PEP -> 3-deoxy-D-glycero-D-galacto-2-nonulosonic acid-9-phosphate + Pi in the cytosol. HMR_8371, encoded by NANS.
- H+ + UDP-glucuronate -> CO2 + UDP-xylose in the Golgi apparatus. HMR_8672 (EC 4.1.1.35), encoded by UXS1.